Metabolic pathways - Vollenhovia emeryi (part 1 of 8)
KEGG pathway vem01100
Organism: Vollenhovia emeryi (Eukaryotes > Animals > Insects > Hymenoptera)
Projected from a reference pathway through KEGG orthologs, so not all of it need apply to this organism.
Class: Pathway map

Fatty acid biosynthesis, elongation (module M00083, complete in this genome)
1. Acetyl-[acyl-carrier protein] + Malonyl-[acyl-carrier protein] <=> Acetoacetyl-[acp]. Acetyl-[acyl-carrier protein] + Malonyl-[acyl-carrier protein] <=> Acetoacetyl-[acp] + CO2 + Acyl-carrier protein (R04355, EC 2.3.1.179, 2.3.1.85). Catalysed by fatty acid synthase, animal type: FASN1 (105563525); 3-oxoacyl-[acyl-carrier-protein] synthase II: 105564863.
2. Acetoacetyl-[acp] <=> (3R)-3-Hydroxybutanoyl-[acyl-carrier protein]. (3R)-3-Hydroxybutanoyl-[acyl-carrier protein] + NADP+ <=> Acetoacetyl-[acp] + NADPH + H+ (R04533, EC 2.3.1.85). Catalysed by fatty acid synthase, animal type: FASN1.
3. (3R)-3-Hydroxybutanoyl-[acyl-carrier protein] <=> But-2-enoyl-[acyl-carrier protein]. (3R)-3-Hydroxybutanoyl-[acyl-carrier protein] <=> But-2-enoyl-[acyl-carrier protein] + H2O (R04428, EC 2.3.1.85). Catalysed by fatty acid synthase, animal type: FASN1.
4. But-2-enoyl-[acyl-carrier protein] <=> Butyryl-[acp]. Butyryl-[acp] + NADP+ <=> But-2-enoyl-[acyl-carrier protein] + NADPH + H+ (R04430, EC 2.3.1.85, 1.3.1.-). Catalysed by fatty acid synthase, animal type: FASN1; mitochondrial enoyl-[acyl-carrier protein] reductase / trans-2-enoyl-CoA reductase: 105566894.
5. Butyryl-[acp] + Malonyl-[acyl-carrier protein] <=> 3-Oxohexanoyl-[acp]. Butyryl-[acp] + Malonyl-[acyl-carrier protein] <=> 3-Oxohexanoyl-[acp] + CO2 + Acyl-carrier protein (R04952, EC 2.3.1.179, 2.3.1.85). Catalysed by fatty acid synthase, animal type: FASN1; 3-oxoacyl-[acyl-carrier-protein] synthase II: 105564863.
6. 3-Oxohexanoyl-[acp] <=> (3R)-3-Hydroxyhexanoyl-[acyl-carrier protein]. (3R)-3-Hydroxyhexanoyl-[acyl-carrier protein] + NADP+ <=> 3-Oxohexanoyl-[acp] + NADPH + H+ (R04953, EC 2.3.1.85). Catalysed by fatty acid synthase, animal type: FASN1.
7. (3R)-3-Hydroxyhexanoyl-[acyl-carrier protein] <=> trans-Hex-2-enoyl-[acp]. (3R)-3-Hydroxyhexanoyl-[acyl-carrier protein] <=> trans-Hex-2-enoyl-[acp] + H2O (R04954, EC 2.3.1.85). Catalysed by fatty acid synthase, animal type: FASN1.
8. trans-Hex-2-enoyl-[acp] <=> Hexanoyl-[acp]. Hexanoyl-[acp] + NADP+ <=> trans-Hex-2-enoyl-[acp] + NADPH + H+ (R04956, EC 2.3.1.85, 1.3.1.-). Catalysed by fatty acid synthase, animal type: FASN1; mitochondrial enoyl-[acyl-carrier protein] reductase / trans-2-enoyl-CoA reductase: 105566894.
9. Hexanoyl-[acp] + Malonyl-[acyl-carrier protein] <=> 3-Oxooctanoyl-[acp]. Hexanoyl-[acp] + Malonyl-[acyl-carrier protein] <=> 3-Oxooctanoyl-[acp] + CO2 + Acyl-carrier protein (R04957, EC 2.3.1.179, 2.3.1.85). Catalysed by fatty acid synthase, animal type: FASN1; 3-oxoacyl-[acyl-carrier-protein] synthase II: 105564863.
10. 3-Oxooctanoyl-[acp] <=> (3R)-3-Hydroxyoctanoyl-[acyl-carrier protein]. (3R)-3-Hydroxyoctanoyl-[acyl-carrier protein] + NADP+ <=> 3-Oxooctanoyl-[acp] + NADPH + H+ (R04536, EC 2.3.1.85). Catalysed by fatty acid synthase, animal type: FASN1.
11. (3R)-3-Hydroxyoctanoyl-[acyl-carrier protein] <=> trans-Oct-2-enoyl-[acp]. (3R)-3-Hydroxyoctanoyl-[acyl-carrier protein] <=> trans-Oct-2-enoyl-[acp] + H2O (R04537, EC 2.3.1.85). Catalysed by fatty acid synthase, animal type: FASN1.
12. trans-Oct-2-enoyl-[acp] <=> Octanoyl-[acp]. Octanoyl-[acp] + NADP+ <=> trans-Oct-2-enoyl-[acp] + NADPH + H+ (R04959, EC 2.3.1.85, 1.3.1.-). Catalysed by fatty acid synthase, animal type: FASN1; mitochondrial enoyl-[acyl-carrier protein] reductase / trans-2-enoyl-CoA reductase: 105566894.
13. Octanoyl-[acp] + Malonyl-[acyl-carrier protein] <=> 3-Oxodecanoyl-[acp]. Octanoyl-[acp] + Malonyl-[acyl-carrier protein] <=> 3-Oxodecanoyl-[acp] + CO2 + Acyl-carrier protein (R04960, EC 2.3.1.179, 2.3.1.85). Catalysed by fatty acid synthase, animal type: FASN1; 3-oxoacyl-[acyl-carrier-protein] synthase II: 105564863.
14. 3-Oxodecanoyl-[acp] <=> (3R)-3-Hydroxydecanoyl-[acyl-carrier protein]. (3R)-3-Hydroxydecanoyl-[acyl-carrier protein] + NADP+ <=> 3-Oxodecanoyl-[acp] + NADPH (R04534, EC 2.3.1.85). Catalysed by fatty acid synthase, animal type: FASN1.
15. (3R)-3-Hydroxydecanoyl-[acyl-carrier protein] <=> trans-Dec-2-enoyl-[acp]. (3R)-3-Hydroxydecanoyl-[acyl-carrier protein] <=> trans-Dec-2-enoyl-[acp] + H2O (R04535, EC 2.3.1.85). Catalysed by fatty acid synthase, animal type: FASN1.
16. trans-Dec-2-enoyl-[acp] <=> Decanoyl-[acp]. Decanoyl-[acp] + NADP+ <=> trans-Dec-2-enoyl-[acp] + NADPH + H+ (R04962, EC 2.3.1.85, 1.3.1.-). Catalysed by fatty acid synthase, animal type: FASN1; mitochondrial enoyl-[acyl-carrier protein] reductase / trans-2-enoyl-CoA reductase: 105566894.
17. Decanoyl-[acp] + Malonyl-[acyl-carrier protein] <=> 3-Oxododecanoyl-[acp]. Decanoyl-[acp] + Malonyl-[acyl-carrier protein] <=> 3-Oxododecanoyl-[acp] + CO2 + Acyl-carrier protein (R04963, EC 2.3.1.179, 2.3.1.85). Catalysed by fatty acid synthase, animal type: FASN1; 3-oxoacyl-[acyl-carrier-protein] synthase II: 105564863.
18. 3-Oxododecanoyl-[acp] <=> (3R)-3-Hydroxydodecanoyl-[acyl-carrier protein]. (3R)-3-Hydroxydodecanoyl-[acyl-carrier protein] + NADP+ <=> 3-Oxododecanoyl-[acp] + NADPH + H+ (R04964, EC 2.3.1.85). Catalysed by fatty acid synthase, animal type: FASN1.
19. (3R)-3-Hydroxydodecanoyl-[acyl-carrier protein] <=> trans-Dodec-2-enoyl-[acp]. (3R)-3-Hydroxydodecanoyl-[acyl-carrier protein] <=> trans-Dodec-2-enoyl-[acp] + H2O (R04965, EC 2.3.1.85). Catalysed by fatty acid synthase, animal type: FASN1.
20. trans-Dodec-2-enoyl-[acp] <=> Dodecanoyl-[acyl-carrier protein]. Dodecanoyl-[acyl-carrier protein] + NADP+ <=> trans-Dodec-2-enoyl-[acp] + NADPH + H+ (R04725, EC 2.3.1.85, 1.3.1.-). Catalysed by fatty acid synthase, animal type: FASN1; mitochondrial enoyl-[acyl-carrier protein] reductase / trans-2-enoyl-CoA reductase: 105566894.
21. Dodecanoyl-[acyl-carrier protein] + Malonyl-[acyl-carrier protein] <=> 3-Oxotetradecanoyl-[acp]. Dodecanoyl-[acyl-carrier protein] + Malonyl-[acyl-carrier protein] <=> 3-Oxotetradecanoyl-[acp] + CO2 + Acyl-carrier protein (R04726, EC 2.3.1.179, 2.3.1.85). Catalysed by fatty acid synthase, animal type: FASN1; 3-oxoacyl-[acyl-carrier-protein] synthase II: 105564863.
22. 3-Oxotetradecanoyl-[acp] <=> (3R)-3-Hydroxytetradecanoyl-[acyl-carrier protein]. (3R)-3-Hydroxytetradecanoyl-[acyl-carrier protein] + NADP+ <=> 3-Oxotetradecanoyl-[acp] + NADPH + H+ (R04566, EC 2.3.1.85). Catalysed by fatty acid synthase, animal type: FASN1.
23. (3R)-3-Hydroxytetradecanoyl-[acyl-carrier protein] <=> trans-Tetradec-2-enoyl-[acp]. (3R)-3-Hydroxytetradecanoyl-[acyl-carrier protein] <=> trans-Tetradec-2-enoyl-[acp] + H2O (R04568, EC 2.3.1.85). Catalysed by fatty acid synthase, animal type: FASN1.
24. trans-Tetradec-2-enoyl-[acp] <=> Tetradecanoyl-[acp]. Tetradecanoyl-[acp] + NADP+ <=> trans-Tetradec-2-enoyl-[acp] + NADPH + H+ (R04967, EC 2.3.1.85, 1.3.1.-). Catalysed by fatty acid synthase, animal type: FASN1; mitochondrial enoyl-[acyl-carrier protein] reductase / trans-2-enoyl-CoA reductase: 105566894.
25. Tetradecanoyl-[acp] + Malonyl-[acyl-carrier protein] <=> 3-Oxohexadecanoyl-[acp]. Tetradecanoyl-[acp] + Malonyl-[acyl-carrier protein] <=> 3-Oxohexadecanoyl-[acp] + CO2 + Acyl-carrier protein (R04968, EC 2.3.1.179, 2.3.1.85). Catalysed by fatty acid synthase, animal type: FASN1; 3-oxoacyl-[acyl-carrier-protein] synthase II: 105564863.
26. 3-Oxohexadecanoyl-[acp] <=> (3R)-3-Hydroxypalmitoyl-[acyl-carrier protein]. (3R)-3-Hydroxypalmitoyl-[acyl-carrier protein] + NADP+ <=> 3-Oxohexadecanoyl-[acp] + NADPH + H+ (R04543, EC 2.3.1.85). Catalysed by fatty acid synthase, animal type: FASN1.
27. (3R)-3-Hydroxypalmitoyl-[acyl-carrier protein] <=> trans-Hexadec-2-enoyl-[acp]. (3R)-3-Hydroxypalmitoyl-[acyl-carrier protein] <=> trans-Hexadec-2-enoyl-[acp] + H2O (R04544, EC 2.3.1.85). Catalysed by fatty acid synthase, animal type: FASN1.
28. trans-Hexadec-2-enoyl-[acp] <=> Hexadecanoyl-[acp]. Hexadecanoyl-[acp] + NADP+ <=> trans-Hexadec-2-enoyl-[acp] + NADPH + H+ (R04970, EC 2.3.1.85, 1.3.1.-). Catalysed by fatty acid synthase, animal type: FASN1; mitochondrial enoyl-[acyl-carrier protein] reductase / trans-2-enoyl-CoA reductase: 105566894.

beta-Oxidation (module M00087, complete in this genome)
1. Palmitoyl-CoA <=> trans-Hexadec-2-enoyl-CoA. Palmitoyl-CoA + FAD <=> trans-Hexadec-2-enoyl-CoA + FADH2 (R01279, EC 1.3.3.6, 1.3.8.7, 1.3.8.9). Catalysed by acyl-CoA oxidase: Acox3 (105559643); acyl-CoA dehydrogenase: Mcad (105567315); very long chain acyl-CoA dehydrogenase: Acadvl (105562928).
2. trans-Hexadec-2-enoyl-CoA <=> (S)-3-Hydroxyhexadecanoyl-CoA. (S)-3-Hydroxyhexadecanoyl-CoA <=> trans-Hexadec-2-enoyl-CoA + H2O (R04738, EC 4.2.1.17). Catalysed by enoyl-CoA hydratase: Echs1 (105562654); enoyl-CoA hydratase / long-chain 3-hydroxyacyl-CoA dehydrogenase: Mtpalpha (105567443).
3. (S)-3-Hydroxyhexadecanoyl-CoA <=> 3-Oxopalmitoyl-CoA. (S)-3-Hydroxyhexadecanoyl-CoA + NAD+ <=> 3-Oxopalmitoyl-CoA + NADH + H+ (R04737, EC 1.1.1.211). Catalysed by enoyl-CoA hydratase / long-chain 3-hydroxyacyl-CoA dehydrogenase: Mtpalpha.
4. 3-Oxopalmitoyl-CoA <=> Tetradecanoyl-CoA + Acetyl-CoA. Tetradecanoyl-CoA + Acetyl-CoA <=> CoA + 3-Oxopalmitoyl-CoA (R03991, EC 2.3.1.16). Catalysed by acetyl-CoA acyltransferase 2: yip2 (105560075); acetyl-CoA acyltransferase: Mtpbeta (105567907).
5. Tetradecanoyl-CoA <=> trans-Tetradec-2-enoyl-CoA. Tetradecanoyl-CoA + FAD <=> trans-Tetradec-2-enoyl-CoA + FADH2 (R03990, EC 1.3.3.6, 1.3.8.7, 1.3.8.9). Catalysed by acyl-CoA oxidase: Acox3; acyl-CoA dehydrogenase: Mcad; very long chain acyl-CoA dehydrogenase: Acadvl.
6. trans-Tetradec-2-enoyl-CoA <=> (S)-3-Hydroxytetradecanoyl-CoA. (S)-3-Hydroxytetradecanoyl-CoA <=> trans-Tetradec-2-enoyl-CoA + H2O (R04740, EC 4.2.1.17). Catalysed by enoyl-CoA hydratase: Echs1; enoyl-CoA hydratase / long-chain 3-hydroxyacyl-CoA dehydrogenase: Mtpalpha.
7. (S)-3-Hydroxytetradecanoyl-CoA <=> 3-Oxotetradecanoyl-CoA. (S)-3-Hydroxytetradecanoyl-CoA + NAD+ <=> 3-Oxotetradecanoyl-CoA + NADH (R04739, EC 1.1.1.211). Catalysed by enoyl-CoA hydratase / long-chain 3-hydroxyacyl-CoA dehydrogenase: Mtpalpha.
8. 3-Oxotetradecanoyl-CoA <=> Lauroyl-CoA + Acetyl-CoA. Lauroyl-CoA + Acetyl-CoA <=> CoA + 3-Oxotetradecanoyl-CoA (R03858, EC 2.3.1.16). Catalysed by acetyl-CoA acyltransferase 2: yip2; acetyl-CoA acyltransferase: Mtpbeta.
9. Lauroyl-CoA <=> 2-trans-Dodecenoyl-CoA. Lauroyl-CoA + FAD <=> 2-trans-Dodecenoyl-CoA + FADH2 (R03857, EC 1.3.3.6, 1.3.8.7). Catalysed by acyl-CoA oxidase: Acox3; acyl-CoA dehydrogenase: Mcad.
10. 2-trans-Dodecenoyl-CoA <=> (S)-3-Hydroxydodecanoyl-CoA. (S)-3-Hydroxydodecanoyl-CoA <=> 2-trans-Dodecenoyl-CoA + H2O (R04170, EC 4.2.1.17). Catalysed by enoyl-CoA hydratase: Echs1; enoyl-CoA hydratase / long-chain 3-hydroxyacyl-CoA dehydrogenase: Mtpalpha.
11. (S)-3-Hydroxydodecanoyl-CoA <=> 3-Oxododecanoyl-CoA. (S)-3-Hydroxydodecanoyl-CoA + NAD+ <=> 3-Oxododecanoyl-CoA + NADH + H+ (R04741, EC 1.1.1.211). Catalysed by enoyl-CoA hydratase / long-chain 3-hydroxyacyl-CoA dehydrogenase: Mtpalpha.
12. 3-Oxododecanoyl-CoA <=> Decanoyl-CoA + Acetyl-CoA. Decanoyl-CoA + Acetyl-CoA <=> CoA + 3-Oxododecanoyl-CoA (R04742, EC 2.3.1.16). Catalysed by acetyl-CoA acyltransferase 2: yip2; acetyl-CoA acyltransferase: Mtpbeta.
13. Decanoyl-CoA <=> trans-Dec-2-enoyl-CoA. Decanoyl-CoA + FAD <=> trans-Dec-2-enoyl-CoA + FADH2 (R04754, EC 1.3.3.6, 1.3.8.7). Catalysed by acyl-CoA oxidase: Acox3; acyl-CoA dehydrogenase: Mcad.
14. trans-Dec-2-enoyl-CoA <=> (S)-Hydroxydecanoyl-CoA. (S)-Hydroxydecanoyl-CoA <=> trans-Dec-2-enoyl-CoA + H2O (R04744, EC 4.2.1.17). Catalysed by enoyl-CoA hydratase: Echs1; enoyl-CoA hydratase / long-chain 3-hydroxyacyl-CoA dehydrogenase: Mtpalpha.
15. (S)-Hydroxydecanoyl-CoA <=> 3-Oxodecanoyl-CoA. (S)-Hydroxydecanoyl-CoA + NAD+ <=> 3-Oxodecanoyl-CoA + NADH + H+ (R04743, EC 1.1.1.211). Catalysed by enoyl-CoA hydratase / long-chain 3-hydroxyacyl-CoA dehydrogenase: Mtpalpha.
16. 3-Oxodecanoyl-CoA <=> Octanoyl-CoA + Acetyl-CoA. Octanoyl-CoA + Acetyl-CoA <=> CoA + 3-Oxodecanoyl-CoA (R03778, EC 2.3.1.16). Catalysed by acetyl-CoA acyltransferase 2: yip2; acetyl-CoA acyltransferase: Mtpbeta.
17. Octanoyl-CoA <=> trans-Oct-2-enoyl-CoA. Octanoyl-CoA + FAD <=> trans-Oct-2-enoyl-CoA + FADH2 (R03777, EC 1.3.3.6, 1.3.8.7). Catalysed by acyl-CoA oxidase: Acox3; acyl-CoA dehydrogenase: Mcad.
18. trans-Oct-2-enoyl-CoA <=> (S)-3-Hydroxyoctanoyl-CoA. (S)-3-Hydroxyoctanoyl-CoA <=> trans-Oct-2-enoyl-CoA + H2O (R04746, EC 4.2.1.17). Catalysed by enoyl-CoA hydratase: Echs1; enoyl-CoA hydratase / long-chain 3-hydroxyacyl-CoA dehydrogenase: Mtpalpha.
19. (S)-3-Hydroxyoctanoyl-CoA <=> 3-Oxooctanoyl-CoA. (S)-3-Hydroxyoctanoyl-CoA + NAD+ <=> 3-Oxooctanoyl-CoA + NADH + H+ (R04745, EC 1.1.1.211). Catalysed by enoyl-CoA hydratase / long-chain 3-hydroxyacyl-CoA dehydrogenase: Mtpalpha.
20. 3-Oxooctanoyl-CoA <=> Hexanoyl-CoA + Acetyl-CoA. Hexanoyl-CoA + Acetyl-CoA <=> CoA + 3-Oxooctanoyl-CoA (R04747, EC 2.3.1.16). Catalysed by acetyl-CoA acyltransferase 2: yip2; acetyl-CoA acyltransferase: Mtpbeta.
21. Hexanoyl-CoA <=> trans-Hex-2-enoyl-CoA. Hexanoyl-CoA + FAD <=> trans-Hex-2-enoyl-CoA + FADH2 (R04751, EC 1.3.3.6, 1.3.8.1, 1.3.8.7). Catalysed by acyl-CoA oxidase: Acox3; butyryl-CoA dehydrogenase: Arc42 (105559563); acyl-CoA dehydrogenase: Mcad.
22. trans-Hex-2-enoyl-CoA <=> (S)-Hydroxyhexanoyl-CoA. (S)-Hydroxyhexanoyl-CoA <=> trans-Hex-2-enoyl-CoA + H2O (R04749, EC 4.2.1.17). Catalysed by enoyl-CoA hydratase: Echs1; enoyl-CoA hydratase / long-chain 3-hydroxyacyl-CoA dehydrogenase: Mtpalpha.
23. (S)-Hydroxyhexanoyl-CoA <=> 3-Oxohexanoyl-CoA. (S)-Hydroxyhexanoyl-CoA + NAD+ <=> 3-Oxohexanoyl-CoA + NADH + H+ (R04748, EC 1.1.1.211). Catalysed by enoyl-CoA hydratase / long-chain 3-hydroxyacyl-CoA dehydrogenase: Mtpalpha.
24. 3-Oxohexanoyl-CoA <=> Butanoyl-CoA + Acetyl-CoA. Acetyl-CoA + Butanoyl-CoA <=> CoA + 3-Oxohexanoyl-CoA (R01177, EC 2.3.1.16, 2.3.1.9). Catalysed by acetyl-CoA C-acetyltransferase: Acat1 (105567057), Acat2 (105568796); acetyl-CoA acyltransferase 2: yip2; acetyl-CoA acyltransferase: Mtpbeta.
25. Butanoyl-CoA <=> Crotonoyl-CoA. Butanoyl-CoA + FAD <=> FADH2 + Crotonoyl-CoA (R01175, EC 1.3.3.6, 1.3.8.1, 1.3.8.7). Catalysed by acyl-CoA oxidase: Acox3; butyryl-CoA dehydrogenase: Arc42; acyl-CoA dehydrogenase: Mcad.
26. Crotonoyl-CoA <=> (S)-3-Hydroxybutanoyl-CoA. (S)-3-Hydroxybutanoyl-CoA <=> Crotonoyl-CoA + H2O (R03026, EC 4.2.1.17). Catalysed by enoyl-CoA hydratase: Echs1; enoyl-CoA hydratase / long-chain 3-hydroxyacyl-CoA dehydrogenase: Mtpalpha.
27. (S)-3-Hydroxybutanoyl-CoA <=> Acetoacetyl-CoA. Reaction R01975. No gene is listed for this step.
28. Acetoacetyl-CoA <=> Acetyl-CoA. 2 Acetyl-CoA <=> CoA + Acetoacetyl-CoA (R00238, EC 2.3.1.16, 2.3.1.9). Catalysed by acetyl-CoA C-acetyltransferase: Acat1, Acat2; acetyl-CoA acyltransferase 2: yip2; acetyl-CoA acyltransferase: Mtpbeta.

Fatty acid elongation in mitochondria (module M00085, complete in this genome)
1. Acyl-CoA + Acetyl-CoA => 3-Oxoacyl-CoA. Acyl-CoA + Acetyl-CoA <=> CoA + 3-Oxoacyl-CoA (R00391, EC 2.3.1.16). Catalysed by acetyl-CoA acyltransferase 2: yip2; acetyl-CoA acyltransferase: Mtpbeta.
2. 3-Oxoacyl-CoA => (3S)-3-Hydroxyacyl-CoA. (3S)-3-Hydroxyacyl-CoA + NAD+ <=> 3-Oxoacyl-CoA + NADH + H+ (R01778, EC 1.1.1.211). Catalysed by enoyl-CoA hydratase / long-chain 3-hydroxyacyl-CoA dehydrogenase: Mtpalpha.
3. (3S)-3-Hydroxyacyl-CoA => trans-2,3-Dehydroacyl-CoA. (3S)-3-Hydroxyacyl-CoA <=> trans-2,3-Dehydroacyl-CoA + H2O (R02685, EC 4.2.1.17). Catalysed by enoyl-CoA hydratase: Echs1; enoyl-CoA hydratase / long-chain 3-hydroxyacyl-CoA dehydrogenase: Mtpalpha.
4. trans-2,3-Dehydroacyl-CoA => Acyl-CoA. Acyl-CoA + NADP+ <=> trans-2,3-Dehydroacyl-CoA + NADPH + H+ (R07162, EC 1.3.1.38). Catalysed by mitochondrial enoyl-[acyl-carrier protein] reductase / trans-2-enoyl-CoA reductase: 105566894.
5. From the substrate of step 1: Butanoyl-CoA + Acetyl-CoA <=> 3-Oxohexanoyl-CoA. Reaction R01177 (Acat1, Acat2, yip2, Mtpbeta), as in step 24 of module M00087.
6. 3-Oxohexanoyl-CoA <=> (S)-Hydroxyhexanoyl-CoA. Reaction R04748 (Mtpalpha), as in step 23 of module M00087.
7. (S)-Hydroxyhexanoyl-CoA <=> trans-Hex-2-enoyl-CoA. Reaction R04749 (Echs1, Mtpalpha), as in step 22 of module M00087.
8. trans-Hex-2-enoyl-CoA <=> Hexanoyl-CoA. trans-Hex-2-enoyl-CoA + NADPH + H+ <=> Hexanoyl-CoA + NADP+ (R06985, EC 1.3.1.38). Catalysed by mitochondrial enoyl-[acyl-carrier protein] reductase / trans-2-enoyl-CoA reductase: 105566894.
9. Hexanoyl-CoA + Acetyl-CoA <=> 3-Oxooctanoyl-CoA. Reaction R04747 (yip2, Mtpbeta), as in step 20 of module M00087.
10. 3-Oxooctanoyl-CoA <=> (S)-3-Hydroxyoctanoyl-CoA. Reaction R04745 (Mtpalpha), as in step 19 of module M00087.
11. (S)-3-Hydroxyoctanoyl-CoA <=> trans-Oct-2-enoyl-CoA. Reaction R04746 (Echs1, Mtpalpha), as in step 18 of module M00087.
12. trans-Oct-2-enoyl-CoA <=> Octanoyl-CoA. Octanoyl-CoA + NADP+ <=> trans-Oct-2-enoyl-CoA + NADPH + H+ (R03776, EC 1.3.1.38). Catalysed by mitochondrial enoyl-[acyl-carrier protein] reductase / trans-2-enoyl-CoA reductase: 105566894.
13. Octanoyl-CoA + Acetyl-CoA <=> 3-Oxodecanoyl-CoA. Reaction R03778 (yip2, Mtpbeta), as in step 16 of module M00087.
14. 3-Oxodecanoyl-CoA <=> (S)-Hydroxydecanoyl-CoA. Reaction R04743 (Mtpalpha), as in step 15 of module M00087.
15. (S)-Hydroxydecanoyl-CoA <=> trans-Dec-2-enoyl-CoA. Reaction R04744 (Echs1, Mtpalpha), as in step 14 of module M00087.
16. trans-Dec-2-enoyl-CoA <=> Decanoyl-CoA. Decanoyl-CoA + NADP+ <=> trans-Dec-2-enoyl-CoA + NADPH + H+ (R04753, EC 1.3.1.38). Catalysed by mitochondrial enoyl-[acyl-carrier protein] reductase / trans-2-enoyl-CoA reductase: 105566894.
17. Decanoyl-CoA + Acetyl-CoA <=> 3-Oxododecanoyl-CoA. Reaction R04742 (yip2, Mtpbeta), as in step 12 of module M00087.
18. 3-Oxododecanoyl-CoA <=> (S)-3-Hydroxydodecanoyl-CoA. Reaction R04741 (Mtpalpha), as in step 11 of module M00087.
19. (S)-3-Hydroxydodecanoyl-CoA <=> 2-trans-Dodecenoyl-CoA. Reaction R04170 (Echs1, Mtpalpha), as in step 10 of module M00087.
20. 2-trans-Dodecenoyl-CoA <=> Lauroyl-CoA. Lauroyl-CoA + NADP+ <=> 2-trans-Dodecenoyl-CoA + NADPH + H+ (R03856, EC 1.3.1.38). Catalysed by mitochondrial enoyl-[acyl-carrier protein] reductase / trans-2-enoyl-CoA reductase: 105566894.
21. Lauroyl-CoA + Acetyl-CoA <=> 3-Oxotetradecanoyl-CoA. Reaction R03858 (yip2, Mtpbeta), as in step 8 of module M00087.
22. 3-Oxotetradecanoyl-CoA <=> (S)-3-Hydroxytetradecanoyl-CoA. Reaction R04739 (Mtpalpha), as in step 7 of module M00087.
23. (S)-3-Hydroxytetradecanoyl-CoA <=> trans-Tetradec-2-enoyl-CoA. Reaction R04740 (Echs1, Mtpalpha), as in step 6 of module M00087.
24. trans-Tetradec-2-enoyl-CoA <=> Tetradecanoyl-CoA. Tetradecanoyl-CoA + NADP+ <=> trans-Tetradec-2-enoyl-CoA + NADPH + H+ (R03989, EC 1.3.1.38). Catalysed by mitochondrial enoyl-[acyl-carrier protein] reductase / trans-2-enoyl-CoA reductase: 105566894.
25. Tetradecanoyl-CoA + Acetyl-CoA <=> 3-Oxopalmitoyl-CoA. Reaction R03991 (yip2, Mtpbeta), as in step 4 of module M00087.
26. 3-Oxopalmitoyl-CoA <=> (S)-3-Hydroxyhexadecanoyl-CoA. Reaction R04737 (Mtpalpha), as in step 3 of module M00087.
27. (S)-3-Hydroxyhexadecanoyl-CoA <=> trans-Hexadec-2-enoyl-CoA. Reaction R04738 (Echs1, Mtpalpha), as in step 2 of module M00087.
28. trans-Hexadec-2-enoyl-CoA <=> Palmitoyl-CoA. Palmitoyl-CoA + NADP+ <=> trans-Hexadec-2-enoyl-CoA + NADPH + H+ (R01278, EC 1.3.1.38). Catalysed by mitochondrial enoyl-[acyl-carrier protein] reductase / trans-2-enoyl-CoA reductase: 105566894.

Pentose phosphate pathway (Pentose phosphate cycle) (module M00004, complete in this genome)
1. beta-D-Glucose 6-phosphate <=> D-Glucono-1,5-lactone 6-phosphate. beta-D-Glucose 6-phosphate + NADP+ <=> D-Glucono-1,5-lactone 6-phosphate + NADPH + H+ (R02736, EC 1.1.1.363, 1.1.1.49). Catalysed by glucose-6-phosphate 1-dehydrogenase: Zw (105563300). Alternatively: beta-D-Glucose 6-phosphate + NAD+ <=> D-Glucono-1,5-lactone 6-phosphate + NADH + H+ (R10907, EC 1.1.1.363). Catalysed by glucose-6-phosphate 1-dehydrogenase: Zw.
2. D-Glucono-1,5-lactone 6-phosphate <=> 6-Phospho-D-gluconate. D-Glucono-1,5-lactone 6-phosphate + H2O <=> 6-Phospho-D-gluconate (R02035, EC 3.1.1.31). Catalysed by 6-phosphogluconolactonase: Pgls (105565715).
3. 6-Phospho-D-gluconate <=> D-Ribulose 5-phosphate. 6-Phospho-D-gluconate + NADP+ <=> D-Ribulose 5-phosphate + CO2 + NADPH + H+ (R01528, EC 1.1.1.44). Catalysed by 6-phosphogluconate dehydrogenase: Pgd (105563071). Alternatively: 6-Phospho-D-gluconate + NAD+ <=> D-Ribulose 5-phosphate + CO2 + NADH + H+ (R10221, EC 1.1.1.343). Catalysed by 6-phosphogluconate dehydrogenase: Pgd.
4. D-Ribulose 5-phosphate <=> D-Xylulose 5-phosphate (R01529, EC 5.1.3.1). Catalysed by ribulose-phosphate 3-epimerase: Rpe (105560426).
5. From the product of step 3: D-Ribulose 5-phosphate <=> D-Ribose 5-phosphate. D-Ribose 5-phosphate <=> D-Ribulose 5-phosphate (R01056, EC 5.3.1.6). Catalysed by ribose 5-phosphate isomerase A: Rpi (105569239).
6. D-Ribose 5-phosphate + D-Xylulose 5-phosphate <=> Sedoheptulose 7-phosphate + D-Glyceraldehyde 3-phosphate. Sedoheptulose 7-phosphate + D-Glyceraldehyde 3-phosphate <=> D-Ribose 5-phosphate + D-Xylulose 5-phosphate (R01641, EC 2.2.1.1). Catalysed by transketolase: 105566621.
7. Sedoheptulose 7-phosphate + D-Glyceraldehyde 3-phosphate <=> D-Erythrose 4-phosphate + D-Fructose 6-phosphate (R08575, EC 2.2.1.2). Catalysed by transaldolase: Taldo (105558423).
8. D-Erythrose 4-phosphate + D-Xylulose 5-phosphate <=> D-Fructose 6-phosphate + D-Glyceraldehyde 3-phosphate. D-Fructose 6-phosphate + D-Glyceraldehyde 3-phosphate <=> D-Erythrose 4-phosphate + D-Xylulose 5-phosphate (R01067, EC 2.2.1.1). Catalysed by transketolase: 105566621.
9. D-Fructose 6-phosphate <=> alpha-D-Glucose 6-phosphate. alpha-D-Glucose 6-phosphate <=> D-Fructose 6-phosphate (R13199, EC 5.3.1.9). Catalysed by glucose-6-phosphate isomerase: Pgi (105557181).
10. alpha-D-Glucose 6-phosphate <=> beta-D-Glucose 6-phosphate (R02739, EC 5.1.3.15, 5.3.1.9). Catalysed by glucose-6-phosphate 1-epimerase: 105562392; glucose-6-phosphate isomerase: Pgi.

Glycolysis (Embden-Meyerhof pathway), glucose => pyruvate (module M00001, complete in this genome)
1. alpha-D-Glucose <=> alpha-D-Glucose 6-phosphate. ATP + alpha-D-Glucose <=> ADP + alpha-D-Glucose 6-phosphate (R01786, EC 2.7.1.1). Catalysed by hexokinase: Hex-A (105564171), 105568158. Alternatively: alpha-D-Glucose + ADP <=> alpha-D-Glucose 6-phosphate + AMP (R09085, EC 2.7.1.147). Catalysed by ADP-dependent glucokinase: 105566163.
2. alpha-D-Glucose 6-phosphate <=> D-Fructose 6-phosphate. Reaction R13199 (Pgi), as in step 9 of module M00004.
3. D-Fructose 6-phosphate <=> D-Fructose 1,6-bisphosphate. ATP + D-Fructose 6-phosphate <=> ADP + D-Fructose 1,6-bisphosphate (R00756, EC 2.7.1.11). Catalysed by 6-phosphofructokinase 1: Pfk (105562891).
4. D-Fructose 1,6-bisphosphate <=> Glycerone phosphate + D-Glyceraldehyde 3-phosphate (R01068, EC 4.1.2.13). Catalysed by fructose-bisphosphate aldolase, class I: Ald1 (105561922), 105561924.
5. Glycerone phosphate <=> D-Glyceraldehyde 3-phosphate. D-Glyceraldehyde 3-phosphate <=> Glycerone phosphate (R01015, EC 5.3.1.1). Catalysed by triosephosphate isomerase (TIM): Tpi (105561774).
6. D-Glyceraldehyde 3-phosphate <=> 3-Phospho-D-glyceroyl phosphate. D-Glyceraldehyde 3-phosphate + Orthophosphate + NAD+ <=> 3-Phospho-D-glyceroyl phosphate + NADH + H+ (R01061, EC 1.2.1.12). Catalysed by glyceraldehyde 3-phosphate dehydrogenase (phosphorylating): 105569975, 105569977.
7. 3-Phospho-D-glyceroyl phosphate <=> 3-Phospho-D-glycerate. ATP + 3-Phospho-D-glycerate <=> ADP + 3-Phospho-D-glyceroyl phosphate (R01512, EC 2.7.2.3). Catalysed by phosphoglycerate kinase: 105557535, Pgk (105563667).
8. 3-Phospho-D-glycerate <=> 2-Phospho-D-glycerate. 2-Phospho-D-glycerate <=> 3-Phospho-D-glycerate (R01518, EC 5.4.2.11). Catalysed by 2,3-bisphosphoglycerate-dependent phosphoglycerate mutase: 105570813.
9. 2-Phospho-D-glycerate <=> Phosphoenolpyruvate. 2-Phospho-D-glycerate <=> Phosphoenolpyruvate + H2O (R00658, EC 4.2.1.11). Catalysed by enolase 1/2/3: 105558631, Eno (105565067).
10. Phosphoenolpyruvate <=> Pyruvate. ATP + Pyruvate <=> ADP + Phosphoenolpyruvate (R00200, EC 2.7.1.40). Catalysed by pyruvate kinase: 105567284.

De novo purine biosynthesis, PRPP + glutamine => IMP (module M00048, complete in this genome)
1. 5-Phospho-alpha-D-ribose 1-diphosphate + L-Glutamine <=> 5-Phosphoribosylamine. 5-Phosphoribosylamine + Diphosphate + L-Glutamate <=> L-Glutamine + 5-Phospho-alpha-D-ribose 1-diphosphate + H2O (R01072, EC 2.4.2.14). Catalysed by amidophosphoribosyltransferase: 105569745.
2. 5-Phosphoribosylamine <=> 5'-Phosphoribosylglycinamide. ATP + 5-Phosphoribosylamine + Glycine <=> ADP + Orthophosphate + 5'-Phosphoribosylglycinamide (R04144, EC 6.3.4.13). Catalysed by phosphoribosylamine---glycine ligase: 105558478; phosphoribosylamine--glycine ligase / phosphoribosylglycinamide formyltransferase / phosphoribosylformylglycinamidine cyclo-ligase: Gart (105566543).
3. 5'-Phosphoribosylglycinamide <=> 5'-Phosphoribosyl-N-formylglycinamide. 10-Formyltetrahydrofolate + 5'-Phosphoribosylglycinamide <=> Tetrahydrofolate + 5'-Phosphoribosyl-N-formylglycinamide (R04325, EC 2.1.2.2). Catalysed by phosphoribosylamine--glycine ligase / phosphoribosylglycinamide formyltransferase / phosphoribosylformylglycinamidine cyclo-ligase: Gart.
4. 5'-Phosphoribosyl-N-formylglycinamide <=> 2-(Formamido)-N1-(5'-phosphoribosyl)acetamidine. ATP + 5'-Phosphoribosyl-N-formylglycinamide + L-Glutamine + H2O <=> ADP + Orthophosphate + 2-(Formamido)-N1-(5'-phosphoribosyl)acetamidine + L-Glutamate (R04463, EC 6.3.5.3). Catalysed by phosphoribosylformylglycinamidine synthase: 105557021.
5. 2-(Formamido)-N1-(5'-phosphoribosyl)acetamidine <=> Aminoimidazole ribotide. ATP + 2-(Formamido)-N1-(5'-phosphoribosyl)acetamidine <=> ADP + Orthophosphate + Aminoimidazole ribotide (R04208, EC 6.3.3.1). Catalysed by phosphoribosylamine--glycine ligase / phosphoribosylglycinamide formyltransferase / phosphoribosylformylglycinamidine cyclo-ligase: Gart.
6. Aminoimidazole ribotide <=> 5-Carboxyamino-1-(5-phospho-D-ribosyl)imidazole. Reaction R07404. No gene is listed for this step.
7. 5-Carboxyamino-1-(5-phospho-D-ribosyl)imidazole <=> 1-(5-Phospho-D-ribosyl)-5-amino-4-imidazolecarboxylate. Reaction R07405. No gene is listed for this step.
Alternative to steps 6-7: Aminoimidazole ribotide <=> 1-(5-Phospho-D-ribosyl)-5-amino-4-imidazolecarboxylate. 1-(5-Phospho-D-ribosyl)-5-amino-4-imidazolecarboxylate <=> Aminoimidazole ribotide + CO2 (R04209, EC 4.1.1.21). Catalysed by phosphoribosylaminoimidazole carboxylase / phosphoribosylaminoimidazole-succinocarboxamide synthase: Paics (105569749).
8. 1-(5-Phospho-D-ribosyl)-5-amino-4-imidazolecarboxylate <=> 1-(5'-Phosphoribosyl)-5-amino-4-(N-succinocarboxamide)-imidazole. ATP + 1-(5-Phospho-D-ribosyl)-5-amino-4-imidazolecarboxylate + L-Aspartate <=> ADP + Orthophosphate + 1-(5'-Phosphoribosyl)-5-amino-4-(N-succinocarboxamide)-imidazole (R04591, EC 6.3.2.6). Catalysed by phosphoribosylaminoimidazole carboxylase / phosphoribosylaminoimidazole-succinocarboxamide synthase: Paics.
9. 1-(5'-Phosphoribosyl)-5-amino-4-(N-succinocarboxamide)-imidazole <=> 1-(5'-Phosphoribosyl)-5-amino-4-imidazolecarboxamide. 1-(5'-Phosphoribosyl)-5-amino-4-(N-succinocarboxamide)-imidazole <=> Fumarate + 1-(5'-Phosphoribosyl)-5-amino-4-imidazolecarboxamide (R04559, EC 4.3.2.2). Catalysed by adenylosuccinate lyase: Adsl (105566009).
10. 1-(5'-Phosphoribosyl)-5-amino-4-imidazolecarboxamide <=> 1-(5'-Phosphoribosyl)-5-formamido-4-imidazolecarboxamide. 10-Formyltetrahydrofolate + 1-(5'-Phosphoribosyl)-5-amino-4-imidazolecarboxamide <=> Tetrahydrofolate + 1-(5'-Phosphoribosyl)-5-formamido-4-imidazolecarboxamide (R04560, EC 2.1.2.3). Catalysed by phosphoribosylaminoimidazolecarboxamide formyltransferase / IMP cyclohydrolase: 105569783.
11. 1-(5'-Phosphoribosyl)-5-formamido-4-imidazolecarboxamide <=> IMP. IMP + H2O <=> 1-(5'-Phosphoribosyl)-5-formamido-4-imidazolecarboxamide (R01127, EC 3.5.4.10). Catalysed by phosphoribosylaminoimidazolecarboxamide formyltransferase / IMP cyclohydrolase: 105569783.

Leucine degradation, leucine => acetoacetate + acetyl-CoA (module M00036, complete in this genome)
1. L-Leucine <=> 4-Methyl-2-oxopentanoate. L-Leucine + 2-Oxoglutarate <=> 4-Methyl-2-oxopentanoate + L-Glutamate (R01090, EC 2.6.1.42). Catalysed by branched-chain amino acid aminotransferase: Bcat (105557177).
2. 4-Methyl-2-oxopentanoate + Enzyme N6-(lipoyl)lysine => [Dihydrolipoyllysine-residue (2-methylpropanoyl)transferase] S-(3-methylbutanoyl)dihydrolipoyllysine. 4-Methyl-2-oxopentanoate + Thiamin diphosphate <=> 3-Methyl-1-hydroxybutyl-ThPP + CO2 (R07601, EC 1.2.4.4). Catalysed by 2-oxoisovalerate dehydrogenase E1 component subunit alpha: BckdhA (105559755); 2-oxoisovalerate dehydrogenase E1 component subunit beta: BckdhB (105560259). Then: 3-Methyl-1-hydroxybutyl-ThPP + Enzyme N6-(lipoyl)lysine <=> [Dihydrolipoyllysine-residue (2-methylpropanoyl)transferase] S-(3-methylbutanoyl)dihydrolipoyllysine + Thiamin diphosphate (R07602, EC 1.2.4.4). Catalysed by 2-oxoisovalerate dehydrogenase E1 component subunit alpha: BckdhA; 2-oxoisovalerate dehydrogenase E1 component subunit beta: BckdhB.
3. [Dihydrolipoyllysine-residue (2-methylpropanoyl)transferase] S-(3-methylbutanoyl)dihydrolipoyllysine <=> 3-Methylbutanoyl-CoA + Enzyme N6-(dihydrolipoyl)lysine. 3-Methylbutanoyl-CoA + Enzyme N6-(dihydrolipoyl)lysine <=> CoA + [Dihydrolipoyllysine-residue (2-methylpropanoyl)transferase] S-(3-methylbutanoyl)dihydrolipoyllysine (R04097, EC 2.3.1.168). Catalysed by 2-oxoisovalerate dehydrogenase E2 component (dihydrolipoyl transacylase): Dbct (105567508).
4. Enzyme N6-(dihydrolipoyl)lysine <=> Enzyme N6-(lipoyl)lysine. Enzyme N6-(dihydrolipoyl)lysine + NAD+ <=> Enzyme N6-(lipoyl)lysine + NADH + H+ (R07618, EC 1.8.1.4). Catalysed by dihydrolipoyl dehydrogenase: 105558479, 105563690.
5. From the product of step 3: 3-Methylbutanoyl-CoA <=> 3-Methylcrotonyl-CoA. 3-Methylbutanoyl-CoA + FAD <=> 3-Methylcrotonyl-CoA + FADH2 (R04095, EC 1.3.8.4, 1.3.8.7). Catalysed by acyl-CoA dehydrogenase: Mcad; isovaleryl-CoA dehydrogenase: 105564875.
6. 3-Methylcrotonyl-CoA <=> 3-Methylglutaconyl-CoA. ATP + 3-Methylcrotonyl-CoA + HCO3- <=> ADP + Orthophosphate + 3-Methylglutaconyl-CoA (R04138, EC 6.4.1.4). Catalysed by 3-methylcrotonyl-CoA carboxylase alpha subunit: Mccc1 (105569051); 3-methylcrotonyl-CoA carboxylase beta subunit: Mccc2 (105563205).
7. 3-Methylglutaconyl-CoA <=> (S)-3-Hydroxy-3-methylglutaryl-CoA. (S)-3-Hydroxy-3-methylglutaryl-CoA <=> 3-Methylglutaconyl-CoA + H2O (R02085, EC 4.2.1.18). Catalysed by methylglutaconyl-CoA hydratase: 105566119.
8. (S)-3-Hydroxy-3-methylglutaryl-CoA <=> Acetoacetate. (S)-3-Hydroxy-3-methylglutaryl-CoA <=> Acetyl-CoA + Acetoacetate (R01360, EC 4.1.3.4). Catalysed by hydroxymethylglutaryl-CoA lyase: Hmgcl (105563081).
